1950536.0 (lanl/friendlyNets): glycine biosynthesis II
Organism: Bacteroidales bacterium UBA4070
3 reactions.
The model file names no subsystems; reactions are grouped by the subsystem or pathway that their identifiers have in BiGG, VMH, KEGG or MetaCyc, so a group may be only a fragment of its pathway.

1. RXN-8629 (rxn25042_c0), EC 1.8.1.4
   DIHYDROLIPOYL-GCVH + NAD → PROTEIN-LIPOYLLYSINE + NADH + H+  (cytosol)

2. glycine:H-protein-lipoyllysine oxidoreductase (decarboxylating, acceptor-amino-methylating) (rxn19764_c0), EC 1.4.4.2
   Glycine + H+ + PROTEIN-LIPOYLLYSINE → CO2 + AMINOMETHYLDIHYDROLIPOYL-GCVH  (cytosol)

3. [protein]-8-S-aminomethyldihydrolipoyllysine:tetrahydrofolate aminomethyltransferase (ammonia-forming) (rxn19766_c0), EC 2.1.2.10
   AMINOMETHYLDIHYDROLIPOYL-GCVH + Tetrahydrofolate → NH3 + 5-10-Methylenetetrahydrofolate + DIHYDROLIPOYL-GCVH  (cytosol)